Methionine Metabolism in an organism or community that the file does not name
Subsystem of Automatically generated model for Zebrafish-Muscle-het - Zebrafish-Muscle-het (SimonLammmm/ad-pd-retinoid), a genome-scale metabolic model of an organism or community that the file does not name. It holds 5 reactions.
The model file names no subsystems; reactions are grouped by the subsystem or pathway that their identifiers have in BiGG, VMH, KEGG or MetaCyc, so a group may be only a fragment of its pathway.

1. 5-Methyltetrahydrofolate:L-homocysteine S-methyltransferase [cytosol], EC 2.1.1.13
   L-Homocysteine + 5-Methyltetrahydrofolate => L-Methionine + 5,6,7,8-Tetrahydrofolate  (cytoplasm)

2. ATP:L-methionine S-adenosyltransferase [cytosol], EC 2.5.1.6
   H2O + ATP + L-Methionine => Phosphate + Diphosphate + S-Adenosyl-L-methionine  (cytoplasm)

3. S-Adenosyl-L-methionine:L-homocysteine S-methyltransferase [cytosol], EC 2.1.1.10
   S-Adenosyl-L-methionine + L-Homocysteine => S-Adenosyl-L-homocysteine + L-Methionine  (cytoplasm)

4. L-serine hydro-lyase (adding homocysteine; L-cystathionine-forming) [cytosol], EC 4.2.1.22
   L-Serine + L-Homocysteine => H2O + L-Cystathionine  (cytoplasm)

5. L-cystathionine cysteine-lyase (deaminating; 2-oxobutanoate-forming) [cytosol], EC 4.4.1.1
   H2O + L-Cystathionine => Ammonia + L-Cysteine + 2-Oxobutanoate  (cytoplasm)